One subsystem of Result_A_niger_iMA871 (ankueken/SCC), a genome-scale metabolic model of an organism or community that the file does not name: 6 reactions and 2 genes.

- D-Glucose ⇌ 0.33 alpha-D-Glucose + 0.67 beta-D-Glucose. Non enzymatic reaction, no gene assigned.
- alpha-D-Glucose ⇌ beta-D-Glucose. Aldose 1-epimerase, encoded by g55604 or g56084.
- D-Glucose ⇌ 0.67 beta-D-Glucose + 0.33 alpha-D-Glucose. Non enzymatic reaction, no gene assigned.
- D-Galactose ⇌ beta-D-galactose. aldose-1-epimerase, encoded by g55604 or g56084.
- beta-D-fructose ⇌ D-Fructose. aldose-1-epimerase, encoded by g55604 or g56084.
- L-Arabinose ⇌ beta-L-arabinose. aldose-1-epimerase, encoded by g55604 or g56084.

Subsystem: C-compounds conversions